C5-branched dibasic acid metabolism in Homo sapiens
Subsystem of Recon4_OVCA (SysBioChalmers/EnzymeConstrained_humanModels), a genome-scale metabolic model of Homo sapiens. It holds 4 reactions and 3 genes.

reaction | equation | compartment | EC | gene rule | PMID
HMR_8662 | CoA + GTP + itaconate <=> GDP + itaconyl-CoA + Pi | mitochondria | 6.2.1.5 | SUCLA2 or SUCLG1 or SUCLG2 | -
HMR_8663 | ADP + itaconyl-CoA + Pi <=> ATP + CoA + itaconate | mitochondria | 6.2.1.5 | SUCLA2 or SUCLG1 or SUCLG2 | -
HMR_8667 | ADP + mesaconyl-CoA + Pi <=> ATP + CoA + mesaconate | mitochondria | 6.2.1.5 | SUCLA2 or SUCLG1 or SUCLG2 | -
HMR_8668 | CoA + GTP + mesaconate <=> GDP + mesaconyl-CoA + Pi | mitochondria | 6.2.1.5 | SUCLA2 or SUCLG1 or SUCLG2 | -